Biosynthesis of siderophore group nonribosomal peptides in Escherichia coli (strain UM146)
Subsystem of Path2Models BMID000000142482, a genome-scale metabolic model of Escherichia coli (strain UM146). It holds 4 reactions and 9 genes.
The model assigns no subsystems; reactions are grouped by the KEGG pathway of their KEGG reaction, so a group may be only a fragment of its pathway. Arrows are two-way because the pipeline did not curate directions.

1. chorismate hydroxymutase (MNXR3070_i), EC 5.4.4.2, 5.4.99.6
   chorismate(2-) <=> isochorismate(2-)  (intracellular)
   Genes: UM146_05470 or UM146_14540 or UM146_07315 or MetaCyc_GI9Z_1094_MONOMER or MetaCyc_GI9Z_2896_MONOMER

2. isochorismate pyruvate-lyase (salicylate-forming) (MNXR9228_i), EC 4.2.99.21
   pyruvate + salicylate <=> isochorismate(2-)  (intracellular)
   Genes: UM146_07315

3. Isochorismate pyruvate-hydrolase (MNXR3071_i), EC 3.3.2.1
   H2O + isochorismate(2-) <=> 2,3-dihydroxy-2,3-dihydrobenzoate + pyruvate  (intracellular)
   Genes: UM146_14530 or MetaCyc_GI9Z_2894_MONOMER

4. 2,3-dihydro-2,3-dihydroxybenzoate:NAD+ oxidoreductase (MNXR1542_i), EC 1.3.1.28
   H(+) + NADH(2-) + 2,3-dihydroxybenzoate <=> 2,3-dihydroxy-2,3-dihydrobenzoate + NAD(+)  (intracellular)
   Genes: UM146_14525 or MetaCyc_GI9Z_2893_MONOMER